Steroid degradation - Staphylococcus aureus subsp. aureus 6850 (MSSA)
KEGG pathway saue00984
Organism: Staphylococcus aureus subsp. aureus 6850 (MSSA) (Prokaryotes > Bacteria > Bacilli > Staphylococcus)
Projected from a reference pathway through KEGG orthologs, so not all of it need apply to this organism.
Class: Metabolism > Xenobiotics biodegradation and metabolism

## Reactions
3-[(3aS,4S,5R,7aS)-5-Hydroxy-7a-methyl-1-oxooctahydro-1H-inden-4-yl]-3-oxopropanoyl-CoA => Acetyl-CoA + (3aS,4S,5R,7aS)-5-Hydroxy-7a-methyl-1-oxooctahydro-1H-indene-4-carboxyl-CoA. 3-[(3aS,4S,5R,7aS)-5-Hydroxy-7a-methyl-1-oxooctahydro-1H-inden-4-yl]-3-oxopropanoyl-CoA + CoA <=> (3aS,4S,5R,7aS)-5-Hydroxy-7a-methyl-1-oxooctahydro-1H-indene-4-carboxyl-CoA + Acetyl-CoA (R13479, EC 2.3.1.16). Catalysed by acetyl-CoA acyltransferase: fadA (RSAU_000176).
9-Carboxy-6-methyl-3,7-dioxononanoyl-CoA => Acetyl-CoA + 7-Carboxy-4-methyl-5-oxoheptanoyl-CoA. 9-Carboxy-6-methyl-3,7-dioxononanoyl-CoA + CoA <=> 7-Carboxy-4-methyl-5-oxoheptanoyl-CoA + Acetyl-CoA (R13483, EC 2.3.1.16). Catalysed by acetyl-CoA acyltransferase: fadA.
3,24-Dioxocholest-4-en-26-oyl-CoA => Propanoyl-CoA + 3-Oxochol-4-en-24-oyl-CoA. 3,24-Dioxocholest-4-en-26-oyl-CoA + CoA <=> 3-Oxochol-4-en-24-oyl-CoA + Propanoyl-CoA (R13467, EC 2.3.1.16). Catalysed by acetyl-CoA acyltransferase: fadA.
3,22-Dioxochol-4-en-24-oyl-CoA => Acetyl-CoA + 3-Oxopregnene-20-carboxyl-CoA. 3,22-Dioxochol-4-en-24-oyl-CoA + CoA <=> 3-Oxopregnene-20-carboxyl-CoA + Acetyl-CoA (R13471, EC 2.3.1.16). Catalysed by acetyl-CoA acyltransferase: fadA.
